Cardiolipin Biosynthesis CL(i-12:0/13:0/i-16:0/25:0) (SMP0228221)

Organism: Homo sapiens
Category: Metabolite Pathway / Metabolic

Summary
Cardiolipin (CL) is an important component of the inner mitochondrial membrane where it constitutes about 20% of the total lipid composition. It is essential for the optimal function of numerous enzymes that are involved in mitochondrial energy metabolism (Wikipedia). Cardiolipin biosynthesis occurs mainly in the mitochondria, but there also exists an alternative synthesis route for CDP-diacylglycerol that takes place in the endoplasmic reticulum. This second route may supplement this pathway. All membrane-localized enzymes are coloured dark green in the image. First, dihydroxyacetone phosphate (or glycerone phosphate) from glycolysis is used by the cytosolic enzyme glycerol-3-phosphate dehydrogenase [NAD(+)] to synthesize sn-glycerol 3-phosphate. Second, the mitochondrial outer membrane enzyme glycerol-3-phosphate acyltransferase esterifies an acyl-group to the sn-1 position of sn-glycerol 3-phosphate to form 1-acyl-sn-glycerol 3-phosphate (lysophosphatidic acid or LPA). Third, the enzyme 1-acyl-sn-glycerol-3-phosphate acyltransferase converts LPA into phosphatidic acid (PA or 1,2-diacyl-sn-glycerol 3-phosphate) by esterifying an acyl-group to the sn-2 position of the glycerol backbone. PA is then transferred to the inner mitochondrial membrane to continue cardiolipin synthesis. Fourth, magnesium-dependent phosphatidate cytidylyltransferase catalyzes the conversion of PA into CDP-diacylglycerol. Fifth, CDP-diacylglycerol--glycerol-3-phosphate 3-phosphatidyltransferase synthesizes phosphatidylglycerophosphate (PGP). Sixth, phosphatidylglycerophosphatase and protein-tyrosine phosphatase dephosphorylates PGP to form phosphatidylglycerol (PG). Last, cardiolipin synthase catalyzes the synthesis of cardiolipin by transferring a phosphatidyl group from a second CDP-diacylglycerol to PG. It requires a divalent metal cation cofactor.

Reactions among these elements
1. Dihydroxyacetone phosphate + NADH => Glycerol 3-phosphate + NAD; catalysed by Glycerol-3-phosphate dehydrogenase [NAD(+)], cytoplasmic (GPD1)
2. Isododecanoyl-CoA + Glycerol 3-phosphate => Coenzyme A + LysoPA(i-12:0/0:0); catalysed by Glycerol-3-phosphate acyltransferase (GPAM)

Proteins
Glycerol-3-phosphate dehydrogenase [NAD(+)], cytoplasmic (GPD1, P21695); 1-Acyl-sn-glycerol-3-phosphate acyltransferase epsilon (AGPAT5, Q9NUQ2); Phosphatidate cytidylyltransferase 2 (CDS2, O95674); CDP-diacylglycerol--glycerol-3-phosphate 3-phosphatidyltransferase, mitochondrial (PGS1, Q32NB8); Phosphatidylglycerophosphatase and protein-tyrosine phosphatase 1 (PTPMT1, Q8WUK0); Cardiolipin synthase (CRLS1, Q9UJA2); Glycerol-3-phosphate acyltransferase

Genes in the diagram
GPAM

Metabolites
Coenzyme A; Cytidine monophosphate; Cytidine triphosphate; Dihydroxyacetone phosphate; Glycerol 3-phosphate; Hydrogen Ion; Isododecanoyl-CoA; LysoPA(i-12:0/0:0); NAD; NADH; PG(16:0/16:0); Phosphate; Pyrophosphate; Tridecanoyl-CoA; Water

References
PMID 16678169, PMID 21173190, PMID 22409430, PMID 18238778, PMID 16460752, PMID 24549054, PMID 7772607, PMID 14702039, PMID 17974005